L-methionine degradation I (to L-homocysteine) in an organism or community that the file does not name
Subsystem of GCA_010669225.1 (dienerlab/2026_strain_course), a genome-scale metabolic model of an organism or community that the file does not name. It holds 4 reactions and 2 genes.

1. ATP:L-methionine S-adenosyltransferase (rxn00126_c0), EC 2.5.1.6
   H2O + ATP + L-Methionine => PPi + Phosphate + H+ + S-Adenosyl-L-methionine  (cytosol)
   Genes: CP048627_1_1015
   KEGG R00177; MetaNetX MNXR101407

2. S-Adenosyl-L-homocysteine hydrolase (rxn00141_c0), EC 3.13.2.1
   H2O + S-Adenosyl-homocysteine <=> Homocysteine + Adenosine  (cytosol)
   Genes: CP048627_1_1820
   KEGG R00192; MetaNetX MNXR95492

3. Se-Adenosylselenohomocysteine hydrolase (rxn03378_c0), EC 3.13.2.1
   H2O + Se-Adenosylselenohomocysteine <=> Adenosine + Selenohomocysteine  (cytosol)
   Genes: CP048627_1_1820
   KEGG R04936; MetaNetX MNXR109233

4. ATP:L-selenomethione S-adenosyltransferase (rxn03264_c0), EC 2.5.1.6
   H2O + ATP + Selenomethionine => PPi + Phosphate + H+ + Se-Adenosylselenomethionine  (cytosol)
   Genes: CP048627_1_1015
   KEGG R04771; MetaNetX MNXR104321

Genes: CP048627_1_1015, CP048627_1_1820